A KEGG organism pathway
Organism: Rhodococcus sp. M8-50 (Prokaryotes > Bacteria > Actinomycetota > Rhodococcus)
Genes are placed on KEGG's reference pathway by orthology. The organism may not use every step.
Only part of this genome's gene assignments is listed here.

## Reactions
Propenoyl-CoA <=> 3-Hydroxypropionyl-CoA. 3-Hydroxypropionyl-CoA <=> Propenoyl-CoA + H2O (R03045, EC 4.2.1.17). Catalysed by enoyl-CoA hydratase: QWW67_06280; 3-hydroxyacyl-CoA dehydrogenase / enoyl-CoA hydratase / 3-hydroxybutyryl-CoA epimerase: QWW67_19590.
3-Oxopropanoate => Acetyl-CoA. 3-Oxopropanoate + CoA + NAD+ <=> Acetyl-CoA + CO2 + NADH + H+ (R00705, EC 1.2.1.18, 1.2.1.27). Catalysed by malonate-semialdehyde dehydrogenase (acetylating) / methylmalonate-semialdehyde dehydrogenase: QWW67_27925.
3-Oxopropanoate => Acetyl-CoA. 3-Oxopropanoate + CoA + NADP+ <=> Acetyl-CoA + CO2 + NADPH + H+ (R00706, EC 1.2.1.18). Catalysed by malonate-semialdehyde dehydrogenase (acetylating) / methylmalonate-semialdehyde dehydrogenase: QWW67_27925.
beta-Alanine <=> 3-Oxopropanoate. beta-Alanine + 2-Oxoglutarate <=> 3-Oxopropanoate + L-Glutamate (R00908, EC 2.6.1.19). Catalysed by 4-aminobutyrate aminotransferase / (S)-3-amino-2-methylpropionate transaminase / 5-aminovalerate transaminase: gabT (QWW67_11940), gabT (QWW67_16960).
beta-Alanine => Pantothenate. ATP + (R)-Pantoate + beta-Alanine <=> AMP + Diphosphate + Pantothenate (R02473, EC 6.3.2.1). Catalysed by pantoate--beta-alanine ligase: panC (QWW67_20840).
3-Aminopropanal => beta-Alanine. 3-Aminopropanal + NAD+ + H2O <=> beta-Alanine + NADH + H+ (R00904, EC 1.2.1.3). Catalysed by aldehyde dehydrogenase (NAD+): QWW67_15050.
4-Aminobutyraldehyde => 4-Aminobutanoate. 4-Aminobutyraldehyde + NAD+ + H2O <=> 4-Aminobutanoate + NADH + H+ (R02549, EC 1.2.1.3). Catalysed by aldehyde dehydrogenase (NAD+): QWW67_15050.
1,3-Diaminopropane => 3-Aminopropanal. 1,3-Diaminopropane + Oxygen + H2O <=> 3-Aminopropanal + Ammonia + Hydrogen peroxide (R03139, EC 1.4.3.21). Catalysed by primary-amine oxidase: QWW67_19490.

The pathway described above: beta-Alanine metabolism - Rhodococcus sp. M8-50
KEGG pathway rhos00410
Class: Metabolism > Metabolism of other amino acids
